One subsystem of Staphylococcus_intermedius_ATCC_27335 (opencobra/cobratoolbox), a genome-scale metabolic model of Staphylococcus intermedius: 6 reactions and 7 genes.

reaction | equation | compartment | EC | gene rule | PMID
thiazole phosphate synthesis | ATP + L-cysteine + 1-deoxy-D-xylulose 5-phosphate + L-tyrosine => H+ + H2O + CO2 + AMP + Diphosphate + L-alanine + 4-Hydroxy-benzyl alcohol + 4-Methyl-5-(2-phosphoethyl)-thiazole | cytosol | - | g.31991.CDS.509 and unknown genes and (g.31991.CDS.502 or g.31991.CDS.1293) | -
Thiamin pyrophosphokinase (EC 2.7.6.2) | ATP + Thiamin => H+ + AMP + Thiamine diphosphate | cytosol | 2.7.6.2 | g.31991.CDS.165 | -
thiaminase | H2O + Thiamin => H+ + 4-Amino-5-hydroxymethyl-2-methylpyrimidine + 4-Methyl-5-(2-hydroxyethyl)-thiazole | cytosol | 3.5.99.2 | g.31991.CDS.870 | -
hydroxymethylpyrimidine kinase (ATP) | ATP + 4-Amino-5-hydroxymethyl-2-methylpyrimidine => H+ + ADP + 4-Amino-2-methyl-5-phosphomethylpyrimidine | cytosol | 2.7.1.49 | g.31991.CDS.1106 | -
phosphomethylpyrimidine kinase | ATP + 4-Amino-2-methyl-5-phosphomethylpyrimidine => ADP + 2-Methyl-4-amino-5-hydroxymethylpyrimidine diphosphate | cytosol | 2.7.4.7 | g.31991.CDS.1106 | -
thiamine-phosphate kinase | ATP + Thiamin monophosphate => ADP + Thiamine diphosphate | cytosol | 2.7.4.16 | g.31991.CDS.949 | -

Subsystem: Thiamine metabolism